One subsystem of AGORA2 Bifidobacterium breve UCC2003 NCIMB8807, a genome-scale metabolic model of Bifidobacterium breve UCC2003 NCIMB8807, version 2.01: 16 reactions and 15 genes.

reaction | equation | compartment | EC | gene rule | PMID
L-aspartate oxidase | L-aspartate + Water + O2 -> Hydrogen peroxide + Ammonium + Oxaloacetate | cytosol | 1.4.3.16 | 326426.7.peg.1329 | -
L-aspartate oxidase | L-aspartate + O2 -> Hydrogen peroxide + proton + Iminoaspartate | cytosol | 1.4.3.16 | 326426.4.1312.peg | -
quinolinate synthase | Dihydroxyacetone phosphate + Iminoaspartate -> 2 Water + hydrogenphosphate + quinolinate(2-) | cytosol | 4.1.99.- | 326426.4.1313.peg | -
Nicotinate-Nucleotide Diphosphorylase (Carboxylating) | 2 proton + 5-Phospho-alpha-D-ribose 1-diphosphate + quinolinate(2-) -> Carbon dioxide + Nicotinate D-ribonucleotide + Diphosphate | cytosol | 2.4.2.19 | 326426.4.1311.peg | -
Nicotinate-Nucleotide Adenylyltransferase | ATP + proton + Nicotinate D-ribonucleotide -> Deamino-NAD+ + Diphosphate | cytosol | 2.7.7.1, 2.7.7.18 | 326426.4.779_4.peg | -
NAD synthase (nh3) | ATP + Deamino-NAD+ + Ammonium -> AMP + proton + Nicotinamide adenine dinucleotide + Diphosphate | cytosol | 6.3.1.5, 6.3.5.1 | 326426.4.851.peg | -
NAD Synthase (Glutamine-Hydrolysing) | ATP + Deamino-NAD+ + L-glutamine + Water -> AMP + L-glutamate + proton + Nicotinamide adenine dinucleotide + Diphosphate | cytosol | 6.3.5.1 | 326426.7.peg.869 | -
Nicotinate-nucleotide dimethylbenzimidazole phosphoribosyltransferase | 5,6-Dimethylbenzimidazole + Nicotinate D-ribonucleotide -> N1-(5-Phospho-alpha-D-ribosyl)-5,6-dimethylbenzimidazole + proton + Nicotinate | cytosol | 2.4.2.21 | - | -
NAPRTase | proton + Nicotinate + 5-Phospho-alpha-D-ribose 1-diphosphate -> Nicotinate D-ribonucleotide + Diphosphate | cytosol | 2.4.2.11 | 326426.7.peg.454 | -
Nicotinate D-Ribonucleotide Phosphohydrolase | Water + Nicotinate D-ribonucleotide -> Nicotinate D-ribonucleoside + hydrogenphosphate | cytosol | 3.1.3.-, 3.1.3.5 | 326426.7.peg.1465 | -
L-aspartate oxidase | L-aspartate + FMN -> Reduced FMN + proton + Iminoaspartate | cytosol | 1.4.3.16 | 326426.7.peg.1312 | -
NAD Kinase | ATP + Nicotinamide adenine dinucleotide -> ADP + proton + Nicotinamide adenine dinucleotide phosphate | cytosol | 2.7.1.23 | 326426.7.peg.785 | -
NAD kinase (dTTP) | dTTP + Nicotinamide adenine dinucleotide -> dTDP + proton + Nicotinamide adenine dinucleotide phosphate | cytosol | 2.7.1.23 | 326426.7.peg.785 | -
nicotinamidase | Water + Nicotinamide -> Nicotinate + Ammonium | cytosol | 3.5.1.19 | 326426.7.peg.967 | -
NAD(P) transhydrogenase (B-specific) | Nicotinamide adenine dinucleotide + Nicotinamide adenine dinucleotide phosphate - reduced <-> Nicotinamide adenine dinucleotide - reduced + Nicotinamide adenine dinucleotide phosphate | cytosol | 1.6.1.1 | (326426.7.peg.1012 or 326426.7.peg.1013) or 326426.7.peg.1014 | -
NAD(P) transhydrogenase | 2 proton [extracellular space] + Nicotinamide adenine dinucleotide - reduced [cytosol] + Nicotinamide adenine dinucleotide phosphate [cytosol] -> 2 proton [cytosol] + Nicotinamide adenine dinucleotide [cytosol] + Nicotinamide adenine dinucleotide phosphate - reduced [cytosol] | several | 1.6.1.1 | 326426.7.peg.1014 and (326426.7.peg.1012 or 326426.7.peg.1013) | -

Subsystem: NAD metabolism